Phenylalanine, tyrosine and tryptophan biosynthesis in an organism or community that the file does not name
Subsystem of SRR9219910.asm1 (Gibbons-Lab/2021_microbiome_course_data), a genome-scale metabolic model of an organism or community that the file does not name. It holds 8 reactions and 8 genes.
The model file names no subsystems; reactions are grouped by the subsystem or pathway that their identifiers have in BiGG, VMH, KEGG or MetaCyc, so a group may be only a fragment of its pathway.

1. Anthranilate synthase 2 (ANS2), EC 4.1.3.27
   Chorismate + Ammonium => Anthranilate + H2O + H+ + Pyruvate  (cytosol)
   Genes: k141_198_15 or k141_36_23 or (k141_198_14 and k141_198_15) or (k141_198_15 and k141_36_23)

2. Prephenate transaminase (AROAT)
   L-Glutamate + H+ + Prephenate <=> L-Arogenate + 2-Oxoglutarate  (cytosol)
   Genes: k141_195_47

3. L-Arogenate hydro-lyase (AROH), EC 4.2.1.51, 4.2.1.91
   L-Arogenate => CO2 + H2O + L-Phenylalanine  (cytosol)
   Genes: k141_39_2

4. Phenylalanine racemase (PHER)
   L-Phenylalanine <=> D-phenylalanine + 2 H+  (cytosol)

5. Quinate dehydrogenase  pyrroloquinoline quinone (QUIDH), EC 1.1.5.8, 1.1.99.25
   Pyrroloquinoline-quinone + Quinate <=> 3-Dehydroquinate + Reduced pyrroloquinoline-quinone  (cytosol)
   Genes: k141_32_16

6. Quinate dehydrogenase  NADP (QUIDHy)
   NADP+ + Quinate <=> 3-Dehydroquinate + H+ + NADPH  (cytosol)
   Genes: k141_219_3

7. QSDH
   Pyrroloquinoline-quinone + Shikimate <=> 3-Dehydroshikimate + Reduced pyrroloquinoline-quinone  (cytosol)
   Genes: k141_32_16

8. SKDH_1
   3-Dehydroshikimate + H+ + NADH => NAD+ + Shikimate  (cytosol)
   Genes: k141_107_21